ModelinRefCondition_met_L_c (bgoli/cbmpy-dev): Membrane Lipid Metabolism
Organism: an organism or community that the file does not name
3 reactions.
The model file names no subsystems; reactions are grouped by the subsystem or pathway that their identifiers have in BiGG, VMH, KEGG or MetaCyc, so a group may be only a fragment of its pathway.

- H+ + Malonyl-[acyl-carrier protein] + Acetyl-ACP → CO2 + Acetoacetyl-ACP + acyl carrier protein in the cytosol. beta-ketoacyl-ACP synthase (EC 2.3.1.-, 2.3.1.179, 2.3.1.180), no gene assigned.
- acyl carrier protein + Malonyl-CoA ⇌ Malonyl-[acyl-carrier protein] + CoA in the cytosol. Malonyl-CoA-ACP transacylase (EC 2.3.1.-, 2.3.1.0, 2.3.1.39), no gene assigned.
- H+ + Malonyl-[acyl-carrier protein] + Acetyl-CoA → CO2 + Acetoacetyl-ACP + CoA in the cytosol. beta-ketoacyl-ACP synthase (2) (EC 2.3.1.180), no gene assigned.